Pathway: RNA polymerase - Coxiella burnetii CbuG_Q212
KEGG pathway cbg03020
Organism: Coxiella burnetii CbuG_Q212 (Prokaryotes > Bacteria > other Gammaproteobacteria > Coxiella)
Projected from a reference pathway through KEGG orthologs, so not all of it need apply to this organism.
Class: Genetic Information Processing > Transcription

Genes:
rpoB (CbuG_1774): DNA-directed RNA polymerase beta chain [K03043; EC 2.7.7.6]
rpoC (CbuG_1773): DNA-directed RNA polymerase beta' chain [K03046; EC 2.7.7.6]
rpoA (CbuG_1742): DNA-directed RNA polymerase alpha chain [K03040; EC 2.7.7.6]
rpoZ (CbuG_1703): DNA-directed RNA polymerase omega chain [K03060; EC 2.7.7.6]
